Glutamate Metabolism in an organism or community that the file does not name
Subsystem of sve_target_model_sco (kaist-sbml/gem), a genome-scale metabolic model of an organism or community that the file does not name. It holds 5 reactions and 6 genes.

1. Glutamate Decarboxylase (GLUDC), EC 4.1.1.15
   H+ + L-Glutamate → 4-Aminobutanoate + CO2  (cytoplasm)
   Genes: SVEN_RS16160

2. glutamate dehydrogenase (NAD, irreversible) (GLUDxi), EC 1.4.1.2, 1.4.1.3, 1.4.1.4
   H2O + NAD+ + L-Glutamate → NADH + Ammonium + 2-Oxoglutarate + H+  (cytoplasm)
   Genes: SVEN_RS13530

3. glutamate synthase (NADH2) (GLUSx), EC 1.4.1.14
   NADH + 2-Oxoglutarate + H+ + L-Glutamine → NAD+ + 2 L-Glutamate  (cytoplasm)
   Genes: SVEN_RS08235

4. glutamine synthetase (GLNS), EC 6.3.1.2
   L-Glutamate + Ammonium + ATP → ADP + H+ + Phosphate + L-Glutamine  (cytoplasm)
   Genes: SVEN_RS09470 or SVEN_RS09155

5. glutaminase (GLUN), EC 1.4.1.13, 1.4.7.1, 3.5.1.2
   H2O + L-Glutamine → Ammonium + L-Glutamate  (cytoplasm)
   Genes: SVEN_RS00965

Genes: SVEN_RS16160, SVEN_RS13530, SVEN_RS00965, SVEN_RS09470, SVEN_RS09155, SVEN_RS08235